EMBL GEMs Veillonella seminalis ACS 216 V Col6b: Exchange and demand reactions
Organism: Veillonella seminalis ACS 216 V Col6b
121 reactions.

Boundary reactions, extracellular space, both ways: H2O; 2-Dehydro-D-gluconate; H+; 2-Phosphoglycolate; 3,4-Dihydroxybenzoate; L-Leucine; L-Alanine; Chloride; L-alanine-D-glutamate-meso-2,6-diaminoheptanedioate-D-alanine; 5-Dehydro-D-gluconate; Acetaldehyde; Phosphate; Ammonium; Adenine; 2-Oxoglutarate; L-Malate; L-Asparagine; D-Alanine; L-Glutamine; Glycine; L-Serine; L-Threonine; L-Arginine; Cys-Gly; N-Acetyl-D-glucosamine(anhydrous)N-Acetylmuramic acid; Fe3+; L-Lysine; Ornithine; L-Aspartate; L-Phenylalanine; Potassium; L-Proline; Beta-Alanine; Calcium; 1,5-Diaminopentane; Citrate; Magnesium; Mn2+; Co2+; Zinc; Succinate; CO2; Core oligosaccharide lipid A; Cytosine; Cu2+; Cu+; O2; L-Glutamate; 2-Dehydro-3-deoxy-D-gluconate; D-Lactate; Deoxyribose; D-Serine; Phosphoethanolamine KDO(2)-lipid (A); D-Galacturonate; Fe2+; Enterochelin; Fe-enterobactin; D-Fructose; L-Fucose; Fumarate; Sn-Glycero-3-phosphoethanolamine; D-Galactose; Galactitol; Reduced glutathione; D-Gluconate; D Gluconate; Glycerol 3-phosphate; Glycolate; Glycerol; 4-Amino-4-deoxy-L-arabinose modified core oligosaccharide lipid A (G. metallireducens, variant 1); 4-Amino-4-deoxy-L-arabinose modified core oligosaccharide lipid A (G. metallireducens, variant 2); Oxidized glutathione; Hydrogen peroxide; Guanine; Hydrogen sulfide; Protoheme; L-Histidine; 4-Hydroxyphenylacetate; Hypoxanthine; L-Idonate; L-Isoleucine; KDO(2)-lipid IV(A); Two linked disacharide pentapeptide murein units (uncrosslinked, middle of chain); Two disacharide linked murein units, pentapeptide crosslinked tetrapeptide (A2pm->D-ala) (middle of chain); Three disacharide linked murein units (pentapeptide crosslinked tetrapeptide (A2pm->D-ala) tetrapeptide corsslinked tetrapeptide (A2pm->D-ala)) (middle of chain); Two disacharide linked murein units, tetrapeptide corsslinked tetrapeptide (A2pm->D-ala) (middle of chain); Three disacharide linked murein units (tetrapeptide crosslinked tetrapeptide (A2pm->D-ala) & tetrapeptide corsslinked tetrapeptide (A2pm->D-ala)) (middle of chain); Two linked disacharide pentapeptide and tetrapeptide murein units (uncrosslinked, middle of chain); Two linked disacharide tetrapeptide murein units (uncrosslinked, middle of chain); Two linked disacharide tetrapeptide and tripeptide murein units (uncrosslinked, middle of chain); Two linked disacharide pentapeptide and tripeptide murein units (uncrosslinked, middle of chain); L-Methionine; Undecaprenyl-diphospho-N-acetylmuramoyl-(N-acetylglucosamine)-L-ala-D-glu-meso-2,6-diaminopimeloyl-D-ala-D-ala; Nicotinamide; Nitrite; Nitrate; (O16 antigen)x4 core oligosaccharide lipid A; Propionate (n-C3:0); Phosphonate; Putrescine; Sulfate; Urate; L-Tryptophan; L-Tyrosine; L-Valine; Spermidine; D-Ribose; Salmochelin-S4-Fe-III; Salmochelin-S4; Sulfur; Sucrose; Sulfoacetate; L-tartrate; Thiamin; Trimethylamine; Trimethylamine N-oxide; Uracil; Xanthine.

Boundary reactions, cytosol, leaves the system: 4-Hydroxy-benzyl alcohol; 5'-deoxyribose; Siroheme.